Glycine, serine and threonine metabolism - Salmonella enterica subsp. enterica serovar Typhimurium 138736
KEGG pathway seni00260
Organism: Salmonella enterica subsp. enterica serovar Typhimurium 138736 (Prokaryotes > Bacteria > Enterobacteria > Salmonella)
The steps and any description are KEGG's general ones. This genome's genes are matched to them by orthology.
Class: Metabolism > Amino acid metabolism

## Threonine biosynthesis, aspartate => homoserine => threonine (module M00018, complete in this genome)
1. L-Aspartate => 4-Phospho-L-aspartate. ATP + L-Aspartate <=> ADP + 4-Phospho-L-aspartate (R00480, EC 2.7.2.4). Catalysed by aspartate kinase: CY43_22040; bifunctional aspartokinase / homoserine dehydrogenase 1: thrA (CY43_00005); bifunctional aspartokinase / homoserine dehydrogenase 2: metL (CY43_21440).
2. 4-Phospho-L-aspartate => L-Aspartate 4-semialdehyde. L-Aspartate 4-semialdehyde + Orthophosphate + NADP+ <=> 4-Phospho-L-aspartate + NADPH + H+ (R02291, EC 1.2.1.11). Catalysed by aspartate-semialdehyde dehydrogenase: CY43_18385.
3. L-Aspartate 4-semialdehyde <=> L-Homoserine. L-Homoserine + NAD+ <=> L-Aspartate 4-semialdehyde + NADH + H+ (R01773, EC 1.1.1.3). Catalysed by bifunctional aspartokinase / homoserine dehydrogenase 1: thrA; bifunctional aspartokinase / homoserine dehydrogenase 2: metL. Alternatively: L-Homoserine + NADP+ <=> L-Aspartate 4-semialdehyde + NADPH + H+ (R01775, EC 1.1.1.3). Catalysed by bifunctional aspartokinase / homoserine dehydrogenase 1: thrA; bifunctional aspartokinase / homoserine dehydrogenase 2: metL.
4. L-Homoserine => O-Phospho-L-homoserine. ATP + L-Homoserine <=> ADP + O-Phospho-L-homoserine (R01771, EC 2.7.1.39). Catalysed by homoserine kinase: CY43_00010.
5. O-Phospho-L-homoserine => L-Threonine. O-Phospho-L-homoserine + H2O <=> L-Threonine + Orthophosphate (R01466, EC 4.2.3.1). Catalysed by threonine synthase: CY43_00015.

## Serine biosynthesis, glycerate-3P => serine (module M00020, complete in this genome)
1. 3-Phospho-D-glycerate <=> 3-Phosphonooxypyruvate. 3-Phospho-D-glycerate + NAD+ <=> 3-Phosphonooxypyruvate + NADH + H+ (R01513, EC 1.1.1.95). Catalysed by D-3-phosphoglycerate dehydrogenase / 2-oxoglutarate reductase: CY43_15965.
2. 3-Phosphonooxypyruvate <=> O-Phospho-L-serine. O-Phospho-L-serine + 2-Oxoglutarate <=> 3-Phosphonooxypyruvate + L-Glutamate (R04173, EC 2.6.1.52). Catalysed by phosphoserine aminotransferase: CY43_04995.
3. O-Phospho-L-serine => L-Serine. O-Phospho-L-serine + H2O <=> L-Serine + Orthophosphate (R00582, EC 3.1.3.3). Catalysed by phosphoserine phosphatase: serB (CY43_23820).

## Glycine cleavage system (module M00621, complete in this genome)
1. Glycine + Lipoylprotein <=> [Protein]-S8-aminomethyldihydrolipoyllysine + CO2 (R03425, EC 1.4.4.2). Catalysed by glycine cleavage system P protein (glycine dehydrogenase): CY43_15920.
2. [Protein]-S8-aminomethyldihydrolipoyllysine + Tetrahydrofolate <=> Dihydrolipoylprotein + 5,10-Methylenetetrahydrofolate + Ammonia (R04125, EC 2.1.2.10). Catalysed by glycine cleavage system T protein (aminomethyltransferase): gcvT (CY43_15930).
3. Dihydrolipoylprotein => Lipoylprotein. Dihydrolipoylprotein + NAD+ <=> Lipoylprotein + NADH + H+ (R03815, EC 1.8.1.4). Catalysed by dihydrolipoyl dehydrogenase: CY43_00770.
4. From the substrate of step 2: Glycine + Tetrahydrofolate => Ammonia + 5,10-Methylenetetrahydrofolate. Glycine + Tetrahydrofolate + NAD+ <=> 5,10-Methylenetetrahydrofolate + Ammonia + CO2 + NADH + H+ (R01221, EC 1.4.1.27). Catalysed by glycine cleavage system P protein (glycine dehydrogenase): CY43_15920; dihydrolipoyl dehydrogenase: CY43_00770; glycine cleavage system T protein (aminomethyltransferase): gcvT; glycine cleavage system H protein: CY43_15925.

## Further reactions
* Glycine <=> L-Serine. 5,10-Methylenetetrahydrofolate + Glycine + H2O <=> Tetrahydrofolate + L-Serine (R00945, EC 2.1.2.1). Catalysed by glycine hydroxymethyltransferase: CY43_13635.
* L-Serine => Pyruvate. L-Serine <=> Pyruvate + Ammonia (R00220, EC 4.3.1.17, 4.3.1.19). Catalysed by L-serine dehydratase: CY43_09325, CY43_11805, CY43_15500, CY43_16885; threonine dehydratase: CY43_16905, CY43_20455.
* L-Threonine <=> Glycine. L-Threonine <=> Glycine + Acetaldehyde (R00751, EC 4.1.2.48). Catalysed by threonine aldolase: CY43_04790.
* Glycine <=> L-2-Amino-3-oxobutanoic acid. Acetyl-CoA + Glycine <=> CoA + L-2-Amino-3-oxobutanoic acid (R00371, EC 2.3.1.29). Catalysed by glycine C-acetyltransferase: CY43_19245.
* Glycine <=> L-Allothreonine. L-Allothreonine <=> Glycine + Acetaldehyde (R06171, EC 4.1.2.48). Catalysed by threonine aldolase: CY43_04790.
* L-Allothreonine => L-2-Amino-3-oxobutanoic acid. L-Allothreonine + NADP+ <=> L-2-Amino-3-oxobutanoic acid + NADPH + H+ (R10851, EC 1.1.1.381). Catalysed by 3-hydroxy acid dehydrogenase / malonic semialdehyde reductase: CY43_07695.
* L-Threonine => 2-Oxobutanoate. L-Threonine <=> 2-Oxobutanoate + Ammonia (R00996, EC 4.3.1.19). Catalysed by threonine dehydratase: CY43_16905, CY43_20455.
* L-Threonine => L-2-Amino-3-oxobutanoic acid. L-Threonine + NAD+ <=> L-2-Amino-3-oxobutanoic acid + NADH + H+ (R01465, EC 1.1.1.103). Catalysed by threonine 3-dehydrogenase: tdh (CY43_19240).
* L-Serine <=> D-Serine (R00589, EC 5.1.1.10). Catalysed by amino-acid racemase: CY43_15720.
* D-Serine <=> Pyruvate. D-Serine <=> Pyruvate + Ammonia (R00221, EC 4.3.1.18). Catalysed by D-serine dehydratase: CY43_19725.
* L-Serine => Phosphatidylserine. CDP-diacylglycerol + L-Serine <=> CMP + Phosphatidylserine (R01800, EC 2.7.8.8). Catalysed by CDP-diacylglycerol---serine O-phosphatidyltransferase: pssA (CY43_14125).
* L-Serine => L-Tryptophan. L-Serine + Indoleglycerol phosphate <=> L-Tryptophan + D-Glyceraldehyde 3-phosphate + H2O (R02722, EC 4.2.1.20). Catalysed by tryptophan synthase alpha chain: CY43_08825; tryptophan synthase beta chain: CY43_08820.
* D-Glycerate <=> Hydroxypyruvate. D-Glycerate + NAD+ <=> Hydroxypyruvate + NADH + H+ (R01388, EC 1.1.1.81). Catalysed by glyoxylate/hydroxypyruvate/2-ketogluconate reductase: CY43_18930; glyoxylate/hydroxypyruvate reductase: ghrA (CY43_05795).
* D-Glycerate <=> Hydroxypyruvate. D-Glycerate + NADP+ <=> Hydroxypyruvate + NADPH + H+ (R01392, EC 1.1.1.79, 1.1.1.81). Catalysed by glyoxylate/hydroxypyruvate/2-ketogluconate reductase: CY43_18930; glyoxylate/hydroxypyruvate reductase: ghrA.
* D-Glycerate => 2-Phospho-D-glycerate. D-Glycerate + ATP <=> 2-Phospho-D-glycerate + ADP (R08572, EC 2.7.1.165). Catalysed by glycerate 2-kinase: CY43_15440, CY43_16915.
* 2-Phospho-D-glycerate <=> 3-Phospho-D-glycerate (R01518, EC 5.4.2.11, 5.4.2.12). Catalysed by 2,3-bisphosphoglycerate-dependent phosphoglycerate mutase: gpmA (CY43_04160); 2,3-bisphosphoglycerate-independent phosphoglycerate mutase: CY43_19220; 2,3-bisphosphoglycerate-dependent phosphoglycerate mutase: CY43_23855.

## Modules complete in this genome
* Serine biosynthesis, glycerate-3P => serine (M00020)
* Threonine biosynthesis, aspartate => homoserine => threonine (M00018)
* Glycine cleavage system (M00621)
